Lactobacillus reuteri strain UBA625 (Tjmoutinho/Lactobacillus): Exchange and demand reactions
Organism: Limosilactobacillus reuteri
79 reactions.

Boundary reactions, extracellular, both ways: H+; L-methionine R-oxide; Pb; Glycine; Salicin; Cd2+; GLUM; D-Fructose; H2O; Cu2+; D-Mannitol; NH3; L-Arginine; Ornithine; Fe2+; Maltose; Glycerol; Phosphate; L-Methionine; Zn2+; D-Glucose; Sucrose; Dulcose; D-Serine; L-Serine; Xylose; D-Methionine; N-Acetyl-D-glucosamine; Ursin; XAN; Riboflavin; Sorbitol; D-Alanine; Galactose; Mg; L-Malate; Na+; D-Mannose; L-Lysine; K+; fe3; Mn2+; Co2+; L-Methionine S-oxide; Cl-; 2-Oxoglutarate; Hg2+; TRHL; HYXN; BIOT; O2; Uracil; L-Glutamine; Thiamin; CELB; CO2; L-Tryptophan; CoA; Ca2+; Menaquinone 7; L-Valine; Dephospho-CoA; Ala-Leu; L-Isoleucine; Sulfate; Guanosine; 4-Hydroxybenzoate; ocdca; Heme; L-Leucine; L-Phenylalanine; Oxidized glutathione; L-Cysteine; L-Histidine; NADP; L-Tyrosine; Spermidine; Folate.

Boundary reactions, cytosol, both ways: Biomass.